MGYG000316747.gff (ParkinsonLab/ChickenGIT_modeling): sucrose degradation IV (sucrose phosphorylase)
Organism: an organism or community that the file does not name
9 reactions and 3 genes.

1. alpha-D-Glucose 1-phosphate 1,6-phosphomutase, EC 5.4.2.2, 2.7.5.1
   Glucose-1-phosphate <-> D-glucose-6-phosphate  (cytosol)
   Genes: MGYG000316747_1_72146_73753 or MGYG000316747_1_84647_86158
   KEGG R08639; MetaNetX MNXR102548

2. D-glucose-6-phosphate aldose-ketose-isomerase, EC 5.3.1.9
   D-glucose-6-phosphate <-> D-fructose-6-phosphate  (cytosol)
   Genes: MGYG000316747_38_10068_11405
   KEGG R00771; MetaNetX MNXR106678

3. beta-D-Glucose 6-phosphate ketol-isomerase, EC 5.3.1.9
   beta-D-Glucose 6-phosphate <-> D-fructose-6-phosphate  (cytosol)
   Genes: MGYG000316747_38_10068_11405

4. alpha-D-Glucose 6-phosphate ketol-isomerase, EC 5.3.1.9
   D-glucose-6-phosphate <-> beta-D-Glucose 6-phosphate  (cytosol)
   Genes: MGYG000316747_38_10068_11405

5. alpha-D-glucose 1,6-phosphomutase, EC 5.4.2.2, 2.7.5.1
   Glucose-1-phosphate <-> beta-D-Glucose 6-phosphate  (cytosol)
   Genes: MGYG000316747_1_72146_73753 or MGYG000316747_1_84647_86158

6. D-Ribose 1,5-phosphomutase, EC 5.4.2.2, 2.7.5.1
   Ribose 1-phosphate <-> ribose-5-phosphate  (cytosol)
   Genes: MGYG000316747_1_72146_73753 or MGYG000316747_1_84647_86158
   MetaNetX MNXR106810

7. alpha-D-Hexose 1-phosphate 1,6-phosphomutase, EC 5.4.2.2, 2.7.5.1
   alpha-D-Hexose 1-phosphate <-> alpha-D-Hexose 6-phosphate  (cytosol)
   Genes: MGYG000316747_1_72146_73753 or MGYG000316747_1_84647_86158
   KEGG R03319; MetaNetX MNXR108091

8. D-Ribose 1,5-phosphomutase, EC 5.4.2.2, 2.7.5.1
   Ribose 1-phosphate <-> alpha-D-Ribose 5-phosphate  (cytosol)
   Genes: MGYG000316747_1_72146_73753 or MGYG000316747_1_84647_86158

9. alpha-D-Glucose 6-phosphate ketol-isomerase, EC 5.3.1.9
   6-O-phosphonato-alpha-D-glucopyranose <-> 6-O-phosphonato-beta-D-fructofuranose  (cytosol)
   Genes: MGYG000316747_38_10068_11405